One subsystem of KBase model GCF_001278075.1, a genome-scale metabolic model of Streptomyces pristinaespiralis: 63 reactions and 79 genes.
The model file names no subsystems; reactions are grouped by the subsystem or pathway that their identifiers have in BiGG, VMH, KEGG or MetaCyc, so a group may be only a fragment of its pathway.

- H2O [cytosol] + ATP [cytosol] + L-methionine R-oxide [extracellular space] -> ADP [cytosol] + Phosphate [cytosol] + H+ [cytosol] + L-methionine R-oxide [cytosol]. L-methionine R-oxide transport via ABC system, encoded by SPRI_RS29825 and SPRI_RS29820.
- H2O [cytosol] + ATP [cytosol] + Pb [cytosol] -> ADP [cytosol] + Phosphate [cytosol] + H+ [cytosol] + Pb [extracellular space]. Lead (Pb+2) ABC transporter, encoded by SPRI_RS20445 and SPRI_RS23880 and SPRI_RS33720.
- H2O [cytosol] + ATP [cytosol] + L-alanylglycine [extracellular space] -> ADP [cytosol] + Phosphate [cytosol] + H+ [cytosol] + L-alanylglycine [cytosol]. oligopeptide-transporting ATPase (EC 3.6.3.23, 3.A.1.5.-), encoded by (SPRI_RS33925 and SPRI_RS13545 and SPRI_RS11735 and SPRI_RS13510) or SPRI_RS13520 or (SPRI_RS10660 and SPRI_RS13515 and SPRI_RS13550) or (SPRI_RS03265 and SPRI_RS17190 and SPRI_RS11755) or (SPRI_RS13530 and SPRI_RS33910 and SPRI_RS13565 and SPRI_RS30085).
- H2O [cytosol] + ATP [cytosol] + ala-L-Thr-L [extracellular space] -> ADP [cytosol] + Phosphate [cytosol] + H+ [cytosol] + ala-L-Thr-L [cytosol]. Dipeptide transport via ABC system (ala-thr) (EC 3.A.1.5.-), encoded by (SPRI_RS33925 and SPRI_RS13545 and SPRI_RS11735 and SPRI_RS13510) or SPRI_RS13520 or (SPRI_RS10660 and SPRI_RS13515 and SPRI_RS13550) or (SPRI_RS17190 and SPRI_RS03265 and SPRI_RS11755) or (SPRI_RS13565 and SPRI_RS33910 and SPRI_RS30085 and SPRI_RS13530).
- PPi [cytosol] + H+ [cytosol] -> PPi [extracellular space] + H+ [extracellular space]. phosphate ABC transporter permease protein, encoded by SPRI_RS28190 and SPRI_RS09735 and SPRI_RS19770.
- H2O [cytosol] + ATP [cytosol] + ala-L-glu-L [extracellular space] -> ADP [cytosol] + Phosphate [cytosol] + H+ [cytosol] + ala-L-glu-L [cytosol]. Dipeptide transport via ABC system (ala-glu) (EC 3.A.1.5.-), encoded by (SPRI_RS33925 and SPRI_RS13545 and SPRI_RS11735 and SPRI_RS13510) or SPRI_RS13520 or (SPRI_RS10660 and SPRI_RS13515 and SPRI_RS13550) or (SPRI_RS17190 and SPRI_RS03265 and SPRI_RS11755) or (SPRI_RS13565 and SPRI_RS33910 and SPRI_RS30085 and SPRI_RS13530).
- Phosphoenolpyruvate [cytosol] + Salicin [extracellular space] <-> Pyruvate [cytosol] + Salicin-6P [cytosol]. salicin transport via PEP:Pyr PTS, encoded by SPRI_RS34040 and SPRI_RS34045 and SPRI_RS30650.
- H2O [cytosol] + ATP [cytosol] + LACT [extracellular space] -> ADP [cytosol] + Phosphate [cytosol] + H+ [cytosol] + LACT [cytosol]. ATP phosphohydrolase (disaccharide-importing) (EC 3.6.3.18), encoded by SPRI_RS32660 and SPRI_RS32655 and SPRI_RS32650.
- H2O [cytosol] + ATP [cytosol] + Cys-Gly [extracellular space] -> ADP [cytosol] + Phosphate [cytosol] + H+ [cytosol] + Cys-Gly [cytosol]. oligopeptide-transporting ATPase (EC 3.6.3.23, 3.A.1.5.-), encoded by (SPRI_RS11735 and SPRI_RS13545 and SPRI_RS13510 and SPRI_RS33925) or SPRI_RS13520 or (SPRI_RS10660 and SPRI_RS13515 and SPRI_RS13550) or (SPRI_RS17190 and SPRI_RS03265 and SPRI_RS11755) or (SPRI_RS13565 and SPRI_RS33910 and SPRI_RS30085 and SPRI_RS13530).
- NH3 [extracellular space] <-> NH3 [cytosol]. Ammonia transport via diffusion, encoded by SPRI_RS11105.
- H2O [cytosol] + ATP [cytosol] + Gly-Met [extracellular space] -> ADP [cytosol] + Phosphate [cytosol] + H+ [cytosol] + Gly-Met [cytosol]. oligopeptide-transporting ATPase (EC 3.6.3.23, 3.A.1.5.-), encoded by (SPRI_RS11735 and SPRI_RS13545 and SPRI_RS13510 and SPRI_RS33925) or SPRI_RS13520 or (SPRI_RS13550 and SPRI_RS13515 and SPRI_RS10660) or (SPRI_RS17190 and SPRI_RS03265 and SPRI_RS11755) or (SPRI_RS13565 and SPRI_RS33910 and SPRI_RS30085 and SPRI_RS13530).
- H+ [extracellular space] + GABA [extracellular space] <-> H+ [cytosol] + GABA [cytosol]. Proline-specific permease, encoded by SPRI_RS24240.
- 0.5 O2 [cytosol] + 2.5 H+ [cytosol] + Ubiquinol-8 [cytosol] -> H2O [cytosol] + 2.5 H+ [extracellular space] + Ubiquinone-8 [cytosol]. cytochrome oxidase bo3 (ubiquinol-8: 2.5 protons), encoded by (SPRI_RS18960 and SPRI_RS18955) or (SPRI_RS14835 and SPRI_RS03660) or (SPRI_RS26575 and SPRI_RS26570) or (SPRI_RS23755 and SPRI_RS18965).
- H2O [cytosol] + ATP [cytosol] + ala-L-asp-L [extracellular space] -> ADP [cytosol] + Phosphate [cytosol] + H+ [cytosol] + ala-L-asp-L [cytosol]. oligopeptide-transporting ATPase (EC 3.6.3.23, 3.A.1.5.-), encoded by (SPRI_RS33925 and SPRI_RS13545 and SPRI_RS11735 and SPRI_RS13510) or SPRI_RS13520 or (SPRI_RS10660 and SPRI_RS13515 and SPRI_RS13550) or (SPRI_RS03265 and SPRI_RS17190 and SPRI_RS11755) or (SPRI_RS30085 and SPRI_RS33910 and SPRI_RS13565 and SPRI_RS13530).
- H2O [cytosol] + ATP [cytosol] + Gly-Phe [extracellular space] -> ADP [cytosol] + Phosphate [cytosol] + H+ [cytosol] + Gly-Phe [cytosol]. Gly-Phe ABC transporters (EC 3.A.1.5.-), encoded by (SPRI_RS13510 and SPRI_RS13545 and SPRI_RS11735 and SPRI_RS33925) or SPRI_RS13520 or (SPRI_RS13550 and SPRI_RS13515 and SPRI_RS10660) or (SPRI_RS17190 and SPRI_RS03265 and SPRI_RS11755) or (SPRI_RS13530 and SPRI_RS33910 and SPRI_RS13565 and SPRI_RS30085).
- H2O [cytosol] + ATP [cytosol] + Ferrichrome [extracellular space] -> ADP [cytosol] + Phosphate [cytosol] + H+ [cytosol] + Ferrichrome [cytosol]. ferrichrome transport via ABC system, encoded by SPRI_RS32365.
- H2O [cytosol] + ATP [cytosol] + Butyro-betaine [extracellular space] -> ADP [cytosol] + Phosphate [cytosol] + H+ [cytosol] + Butyro-betaine [cytosol]. Butyro-betaine ABC transport, encoded by SPRI_RS14980 and SPRI_RS14975.
- H2O [cytosol] + ATP [cytosol] + Gly-Cys [extracellular space] -> ADP [cytosol] + Phosphate [cytosol] + H+ [cytosol] + Gly-Cys [cytosol]. Gly-Cys ABC transporters (EC 3.A.1.5.-), encoded by (SPRI_RS13510 and SPRI_RS13545 and SPRI_RS11735 and SPRI_RS33925) or SPRI_RS13520 or (SPRI_RS13550 and SPRI_RS13515 and SPRI_RS10660) or (SPRI_RS17190 and SPRI_RS03265 and SPRI_RS11755) or (SPRI_RS13565 and SPRI_RS33910 and SPRI_RS30085 and SPRI_RS13530).
- H2O [cytosol] + ATP [cytosol] + Gly-Gln [extracellular space] -> ADP [cytosol] + Phosphate [cytosol] + H+ [cytosol] + Gly-Gln [cytosol]. oligopeptide-transporting ATPase (EC 3.6.3.23, 3.A.1.5.-), encoded by (SPRI_RS13510 and SPRI_RS13545 and SPRI_RS11735 and SPRI_RS33925) or SPRI_RS13520 or (SPRI_RS10660 and SPRI_RS13515 and SPRI_RS13550) or (SPRI_RS03265 and SPRI_RS17190 and SPRI_RS11755) or (SPRI_RS30085 and SPRI_RS33910 and SPRI_RS13565 and SPRI_RS13530).
- H+ [extracellular space] + Allantoin [extracellular space] <-> H+ [cytosol] + Allantoin [cytosol]. allantoin transport in via proton symport, encoded by SPRI_RS11480 and SPRI_RS11125 and SPRI_RS02925 and SPRI_RS06675.
- H2O [cytosol] + ATP [cytosol] + 2 Citrate [extracellular space] + fe3 [extracellular space] -> ADP [cytosol] + Phosphate [cytosol] + H+ [cytosol] + 2 Citrate [cytosol] + fe3 [cytosol]. iron (III) dicitrate transport via ABC system, encoded by SPRI_RS25860.
- H2O [cytosol] + ATP [cytosol] + Vitamin B12r [extracellular space] -> ADP [cytosol] + Phosphate [cytosol] + H+ [cytosol] + Vitamin B12r [cytosol]. ATP phosphohydrolase (vitamin B12-importing) (EC 3.6.3.33), encoded by SPRI_RS20500.
- H+ [extracellular space] + Cytosine [extracellular space] <-> H+ [cytosol] + Cytosine [cytosol]. cytosine transport in via proton symport, encoded by SPRI_RS11480 and SPRI_RS11125 and SPRI_RS02925 and SPRI_RS06675.
- Glycine [extracellular space] + Na+ [extracellular space] <-> Glycine [cytosol] + Na+ [cytosol]. glycine reversible transport via sodium symport, encoded by SPRI_RS17970.
- H+ [extracellular space] + Thiamin [extracellular space] <-> H+ [cytosol] + Thiamin [cytosol]. Thiamine transporter, encoded by SPRI_RS11480 and SPRI_RS11125 and SPRI_RS02925 and SPRI_RS06675.
- H2O [cytosol] + ATP [cytosol] + Thyminose [extracellular space] -> ADP [cytosol] + Phosphate [cytosol] + H+ [cytosol] + Thyminose [cytosol]. monosaccharide-transporting ATPase (EC 3.6.3.17), encoded by SPRI_RS05930 and SPRI_RS02750 and SPRI_RS05920 and SPRI_RS06090 and SPRI_RS02735.
- Phosphate [cytosol] + H+ [cytosol] -> Phosphate [extracellular space] + H+ [extracellular space]. Inorganic phosphate transporter (EC 2.A.20.-.-), encoded by SPRI_RS28190 and SPRI_RS09735 and SPRI_RS19770.
- Zn2+ [cytosol] + H+ [extracellular space] + K+ [extracellular space] <-> Zn2+ [extracellular space] + H+ [cytosol] + K+ [cytosol]. ZN2t4, encoded by SPRI_RS04835.
- H2O [cytosol] + ATP [cytosol] + Gly-Tyr [extracellular space] -> ADP [cytosol] + Phosphate [cytosol] + H+ [cytosol] + Gly-Tyr [cytosol]. Gly-Try ABC transporters (EC 3.A.1.5.-), encoded by (SPRI_RS33925 and SPRI_RS13545 and SPRI_RS11735 and SPRI_RS13510) or SPRI_RS13520 or (SPRI_RS13550 and SPRI_RS13515 and SPRI_RS10660) or (SPRI_RS17190 and SPRI_RS03265 and SPRI_RS11755) or (SPRI_RS13565 and SPRI_RS33910 and SPRI_RS30085 and SPRI_RS13530).
- H+ [cytosol] + Na+ [extracellular space] <-> H+ [extracellular space] + Na+ [cytosol]. Proton sodium antiport, encoded by SPRI_RS17365 or (SPRI_RS17185 and SPRI_RS03790) or (SPRI_RS03790 and SPRI_RS17185).
- Co2+ [cytosol] <-> Co2+ [extracellular space]. cobalt transport in/out via permease (no H+), encoded by SPRI_RS13340 and SPRI_RS03165 and SPRI_RS29235.
- H2O [cytosol] + ATP [cytosol] + ARSENOBETAINE [extracellular space] -> ADP [cytosol] + Phosphate [cytosol] + H+ [cytosol] + ARSENOBETAINE [cytosol]. arsenobetaine transport in via ABC system, encoded by SPRI_RS14980 and SPRI_RS14975.
- H2O [cytosol] + ATP [cytosol] + L-Methionine S-oxide [extracellular space] -> ADP [cytosol] + Phosphate [cytosol] + H+ [cytosol] + L-Methionine S-oxide [cytosol]. L-methionine S-oxide transport via ABC system, encoded by SPRI_RS29825 and SPRI_RS29820.
- Cl- [cytosol] <-> Cl- [extracellular space]. chlorideion transport out via diffusion, encoded by SPRI_RS23805.
- H2O [cytosol] + ATP [cytosol] + Ala-Leu [extracellular space] -> ADP [cytosol] + Phosphate [cytosol] + H+ [cytosol] + Ala-Leu [cytosol]. oligopeptide-transporting ATPase (EC 3.6.3.23, 3.A.1.5.-), encoded by (SPRI_RS11735 and SPRI_RS13545 and SPRI_RS13510 and SPRI_RS33925) or SPRI_RS13520 or (SPRI_RS13550 and SPRI_RS13515 and SPRI_RS10660) or (SPRI_RS03265 and SPRI_RS17190 and SPRI_RS11755) or (SPRI_RS13565 and SPRI_RS33910 and SPRI_RS30085 and SPRI_RS13530).
- H2O [cytosol] + ATP [cytosol] + Nitrate [extracellular space] -> ADP [cytosol] + Phosphate [cytosol] + H+ [cytosol] + Nitrate [cytosol]. nitrate-transporting ATPase (EC 3.6.3.26, 7.3.2.e), encoded by SPRI_RS07260.
- H+ [extracellular space] + Nitrate [extracellular space] <-> H+ [cytosol] + Nitrate [cytosol]. nitrate transport in via proton symport, encoded by SPRI_RS22705.
- H+ [extracellular space] + K+ [extracellular space] + Cd2+ [cytosol] <-> H+ [cytosol] + K+ [cytosol] + Cd2+ [extracellular space]. cadminum transport out via antiport, encoded by SPRI_RS04835.
- H2O [cytosol] + ATP [cytosol] + gly-asp-L [extracellular space] -> ADP [cytosol] + Phosphate [cytosol] + H+ [cytosol] + gly-asp-L [cytosol]. oligopeptide-transporting ATPase (EC 3.6.3.23), encoded by (SPRI_RS33925 and SPRI_RS13545 and SPRI_RS11735 and SPRI_RS13510) or SPRI_RS13520 or (SPRI_RS13550 and SPRI_RS13515 and SPRI_RS10660) or (SPRI_RS17190 and SPRI_RS03265 and SPRI_RS11755) or (SPRI_RS13565 and SPRI_RS33910 and SPRI_RS30085 and SPRI_RS13530).
- H2O [cytosol] + ATP [cytosol] + Fe(III)dicitrate [extracellular space] -> ADP [cytosol] + Phosphate [cytosol] + H+ [cytosol] + Fe(III)dicitrate [cytosol]. Fe(III)dicitrate-ABC transport (EC 3.6.3.34, 7.2.2.r), encoded by SPRI_RS25860.
- H+ [extracellular space] + HYXN [extracellular space] <-> H+ [cytosol] + HYXN [cytosol]. Hypoxanthine ion-coupled transport, encoded by SPRI_RS20665 and SPRI_RS07790 and SPRI_RS11910.
- H2O [cytosol] + ATP [cytosol] + gly-pro-L [extracellular space] -> ADP [cytosol] + Phosphate [cytosol] + H+ [cytosol] + gly-pro-L [cytosol]. Dipeptide transport via ABC system (gly-pro-L) (EC 3.A.1.5.-), encoded by (SPRI_RS33925 and SPRI_RS13545 and SPRI_RS11735 and SPRI_RS13510) or SPRI_RS13520 or (SPRI_RS10660 and SPRI_RS13515 and SPRI_RS13550) or (SPRI_RS03265 and SPRI_RS17190 and SPRI_RS11755) or (SPRI_RS30085 and SPRI_RS33910 and SPRI_RS13565 and SPRI_RS13530).
- Sulfate [extracellular space] + H+ [extracellular space] <-> Sulfate [cytosol] + H+ [cytosol]. sulfate transport in via proton symport (EC 2.A.53.-.-), encoded by SPRI_RS32795.
- 0.5 O2 [cytosol] + 6 H+ [cytosol] + 2 Cytochrome c2+ [cytosol] <-> H2O [cytosol] + 4 H+ [extracellular space] + 2 Cytochrome c3+ [cytosol]. cytochrome-c oxidase (H+/e- = 2) (EC 1.9.3.1), encoded by SPRI_RS00575 and SPRI_RS26560 and SPRI_RS26540 and SPRI_RS26535 and SPRI_RS35845 and SPRI_RS33990 and SPRI_RS03190.
- H2O [cytosol] + ATP [cytosol] + D-Ribose [cytosol] -> ADP [cytosol] + Phosphate [cytosol] + H+ [cytosol] + D-Ribose [extracellular space]. D-ribose transport out via ABC system (EC 3.A.1.2.-), encoded by SPRI_RS05930 and SPRI_RS02750 and SPRI_RS05920 and SPRI_RS06090 and SPRI_RS02735.
- H2O [cytosol] + ATP [cytosol] + Gly-Leu [extracellular space] -> ADP [cytosol] + Phosphate [cytosol] + H+ [cytosol] + Gly-Leu [cytosol]. Gly-Leu ABC transporters (EC 3.A.1.5.-), encoded by (SPRI_RS13510 and SPRI_RS13545 and SPRI_RS11735 and SPRI_RS33925) or SPRI_RS13520 or (SPRI_RS10660 and SPRI_RS13515 and SPRI_RS13550) or (SPRI_RS17190 and SPRI_RS03265 and SPRI_RS11755) or (SPRI_RS13565 and SPRI_RS33910 and SPRI_RS30085 and SPRI_RS13530).
- H2O [cytosol] + ATP [cytosol] + BIOT [extracellular space] -> ADP [cytosol] + Phosphate [cytosol] + H+ [cytosol] + BIOT [cytosol]. Biotin ABC transporter, encoded by SPRI_RS24235.
- O2 [extracellular space] <-> O2 [cytosol]. O2 transport via diffusion, no gene assigned.
- H2O [cytosol] + ATP [cytosol] + Vitamin B12 [extracellular space] -> ADP [cytosol] + Phosphate [cytosol] + H+ [cytosol] + Vitamin B12 [cytosol]. Vitamin ABC transport, encoded by SPRI_RS20500.
- H2O [cytosol] + ATP [cytosol] + gly-glu-L [extracellular space] -> ADP [cytosol] + Phosphate [cytosol] + H+ [cytosol] + gly-glu-L [cytosol]. Dipeptide transport via ABC system (gly-glu), encoded by (SPRI_RS33925 and SPRI_RS13545 and SPRI_RS11735 and SPRI_RS13510) or SPRI_RS13520 or (SPRI_RS13550 and SPRI_RS13515 and SPRI_RS10660) or (SPRI_RS03265 and SPRI_RS17190 and SPRI_RS11755) or (SPRI_RS13565 and SPRI_RS33910 and SPRI_RS30085 and SPRI_RS13530).
- H2O [cytosol] + ATP [cytosol] + Ala-Gln [extracellular space] -> ADP [cytosol] + Phosphate [cytosol] + H+ [cytosol] + Ala-Gln [cytosol]. oligopeptide-transporting ATPase (EC 3.6.3.23, 3.A.1.5.-), encoded by (SPRI_RS33925 and SPRI_RS13545 and SPRI_RS11735 and SPRI_RS13510) or SPRI_RS13520 or (SPRI_RS13550 and SPRI_RS13515 and SPRI_RS10660) or (SPRI_RS03265 and SPRI_RS17190 and SPRI_RS11755) or (SPRI_RS13530 and SPRI_RS33910 and SPRI_RS13565 and SPRI_RS30085).
- H+ [extracellular space] + Uracil [extracellular space] <-> H+ [cytosol] + Uracil [cytosol]. Uracil permease (EC 2.A.40.-.-), encoded by (SPRI_RS11480 and SPRI_RS11125 and SPRI_RS02925 and SPRI_RS06675) or SPRI_RS30365.
- H2O [cytosol] + ATP [cytosol] + met-L-ala-L [extracellular space] -> ADP [cytosol] + Phosphate [cytosol] + H+ [cytosol] + met-L-ala-L [cytosol]. Dipeptide transport via ABC system (met-ala) (EC 3.A.1.5.-), encoded by (SPRI_RS33925 and SPRI_RS13545 and SPRI_RS11735 and SPRI_RS13510) or SPRI_RS13520 or (SPRI_RS13550 and SPRI_RS13515 and SPRI_RS10660) or (SPRI_RS17190 and SPRI_RS03265 and SPRI_RS11755) or (SPRI_RS13530 and SPRI_RS33910 and SPRI_RS13565 and SPRI_RS30085).
- H2O [cytosol] + ATP [cytosol] + gly-asn-L [extracellular space] -> ADP [cytosol] + Phosphate [cytosol] + H+ [cytosol] + gly-asn-L [cytosol]. Dipeptide transport via ABC system (gly-asn) (EC 3.A.1.5.-), encoded by (SPRI_RS33925 and SPRI_RS13545 and SPRI_RS11735 and SPRI_RS13510) or SPRI_RS13520 or (SPRI_RS10660 and SPRI_RS13515 and SPRI_RS13550) or (SPRI_RS03265 and SPRI_RS17190 and SPRI_RS11755) or (SPRI_RS30085 and SPRI_RS33910 and SPRI_RS13565 and SPRI_RS13530).
- H2O [cytosol] + ATP [cytosol] + Ala-His [extracellular space] -> ADP [cytosol] + Phosphate [cytosol] + H+ [cytosol] + Ala-His [cytosol]. oligopeptide-transporting ATPase (EC 3.6.3.23, 3.A.1.5.-), encoded by (SPRI_RS33925 and SPRI_RS13545 and SPRI_RS11735 and SPRI_RS13510) or SPRI_RS13520 or (SPRI_RS13550 and SPRI_RS13515 and SPRI_RS10660) or (SPRI_RS17190 and SPRI_RS03265 and SPRI_RS11755) or (SPRI_RS13530 and SPRI_RS33910 and SPRI_RS13565 and SPRI_RS30085).
- CO2 [extracellular space] <-> CO2 [cytosol]. CO2 transporter via diffusion, no gene assigned.
- 4-Hydroxy-benzylalcohol [cytosol] -> 4-Hydroxy-benzylalcohol [extracellular space]. transport of 4-hydroxybenzyl alcohol [extraorganism-cytosol](passive), no gene assigned.
- H2O [cytosol] + ATP [cytosol] + Cu2+ [extracellular space] -> ADP [cytosol] + Phosphate [cytosol] + Cu2+ [cytosol] + H+ [cytosol]. Copper transport via ABC system, encoded by SPRI_RS20445 and SPRI_RS23880 and SPRI_RS33720.
- H2O [cytosol] + ATP [cytosol] + Cu2+ [cytosol] -> ADP [cytosol] + Phosphate [cytosol] + Cu2+ [extracellular space] + H+ [cytosol]. Copper-transporting ATPase (EC 3.6.3.-, 3.6.3.4, 3.A.3.-.-), encoded by SPRI_RS20445 and SPRI_RS23880 and SPRI_RS33720.
- H2O [cytosol] + ATP [cytosol] + Mg [extracellular space] -> ADP [cytosol] + Phosphate [cytosol] + H+ [cytosol] + Mg [cytosol]. Mg2+-importing ATPase (EC 3.6.3.2, 7.2.2.m), no gene assigned.
- Mg [cytosol] <-> Mg [extracellular space]. magnesium transport in/out via permease (no H+) (EC 1.A.35.-.-), encoded by SPRI_RS13340 and SPRI_RS03165 and SPRI_RS29235.
- L-Proline [cytosol] <-> L-Proline [extracellular space]. EX_pro_L_e, encoded by SPRI_RS23040 and SPRI_RS29000.
- H+ [extracellular space] + L-Proline [extracellular space] <-> H+ [cytosol] + L-Proline [cytosol]. L-proline transport in via proton symport, encoded by SPRI_RS23040 and SPRI_RS29000.

Genes: SPRI_RS29825, SPRI_RS29820, SPRI_RS20445, SPRI_RS23880, SPRI_RS33720, SPRI_RS33925, SPRI_RS13545, SPRI_RS11735, SPRI_RS13510, SPRI_RS13520, SPRI_RS10660, SPRI_RS13515, SPRI_RS13550, SPRI_RS03265, SPRI_RS17190, SPRI_RS11755, SPRI_RS13530, SPRI_RS33910, SPRI_RS13565, SPRI_RS30085, SPRI_RS28190, SPRI_RS09735, SPRI_RS19770, SPRI_RS34040, SPRI_RS34045, SPRI_RS30650, SPRI_RS32660, SPRI_RS32655, SPRI_RS32650, SPRI_RS11105, SPRI_RS24240, SPRI_RS18960, SPRI_RS18955, SPRI_RS14835, SPRI_RS03660, SPRI_RS26575, SPRI_RS26570, SPRI_RS23755, SPRI_RS18965, SPRI_RS32365, SPRI_RS14980, SPRI_RS14975, SPRI_RS11480, SPRI_RS11125, SPRI_RS02925, SPRI_RS06675, SPRI_RS25860, SPRI_RS20500, SPRI_RS17970, SPRI_RS05930, SPRI_RS02750, SPRI_RS05920, SPRI_RS06090, SPRI_RS02735, SPRI_RS04835, SPRI_RS23040, SPRI_RS29000, SPRI_RS17365, SPRI_RS17185, SPRI_RS03790, SPRI_RS13340, SPRI_RS03165, SPRI_RS29235, SPRI_RS23805, SPRI_RS07260, SPRI_RS22705, SPRI_RS20665, SPRI_RS07790, SPRI_RS11910, SPRI_RS32795, SPRI_RS00575, SPRI_RS26560, SPRI_RS26540, SPRI_RS26535, SPRI_RS35845, SPRI_RS33990, SPRI_RS03190, SPRI_RS24235, SPRI_RS30365

Subsystem: Transport